Phosphatidylcholine Biosynthesis PC(20:5(5Z,8Z,11Z,14Z,17Z)/22:0) (SMP0014786, PW015657)

Organism: Homo sapiens
Category: Metabolite Pathway / Metabolic

Description
Phosphatidylcholines (PC) are a class of phospholipids that incorporate a phosphocholine headgroup into a diacylglycerol backbone. They are the most abundant phospholipid in eukaryotic cell membranes and has both structural and signalling roles. In eukaryotes, there exist two phosphatidylcholine biosynthesis pathways: the Kennedy pathway and the methylation pathway. The Kennedy pathway begins with the direct phosphorylation of free choline into phosphocholine followed by conversion into CDP-choline and subsequently phosphatidylcholine. It is the major synthesis route in animals. The methylation pathway involves the 3 successive methylations of phosphatidylethanolamine to form phosphatidylcholine. The first reaction of the Kennedy pathway involves the cytosol-localized enzyme choline/ethanolamine kinase catalyzing the conversion of choline into phosphocholine. Second, choline-phosphate cytidylyltransferase, localized to the endoplasmic reticulum membrane, catalyzes the conversion of phosphocholine to CDP-choline. Last, choline/ethanolaminephosphotransferase catalyzes phosphatidylcholine biosynthesis from CDP-choline. It requires either magnesium or manganese ions as cofactors. A parallel Kennedy pathway forms phosphatidylethanolamine from ethanolamine - the only difference being a different enzyme, ethanolamine-phosphate cytidylyltransferase, catalyzing the second step. Phosphatidylethanolamine is also synthesized from phosphatidylserine in the mitochondrial membrane by phosphatidylserine decarboxylase. Phosphatidylethanolamine funnels into the methylation pathway in which phosphatidylethanolamine N-methyltransferase (PEMT) then catalyzes three sequential N-methylation steps to convert phosphatidylethanolamine to phosphatidylcholine. PEMT uses S-adenosyl-L-methionine as a methyl donor.

Steps
1. Ethanolamine + Adenosine triphosphate => Adenosine diphosphate + Hydrogen Ion + O-Phosphoethanolamine; catalyst: Choline kinase alpha (CHKA); EC 2.7.1.82
2. Cytidine triphosphate + O-Phosphoethanolamine => CDP-Ethanolamine + Pyrophosphate; catalyst: Ethanolamine-phosphate cytidylyltransferase (PCYT2); EC 2.7.7.14
3. DG(20:5(5Z,8Z,11Z,14Z,17Z)/22:0/0:0) + CDP-Ethanolamine => Cytidine monophosphate + PE(20:5(5Z,8Z,11Z,14Z,17Z)/22:0); catalyst: Choline/ethanolaminephosphotransferase 1 (CEPT1)
4. S-Adenosylmethionine + PE(20:5(5Z,8Z,11Z,14Z,17Z)/22:0) => S-Adenosylhomocysteine + PE-NMe(20:5(5Z,8Z,11Z,14Z,17Z)/22:0); catalyst: Phosphatidylethanolamine N-methyltransferase (PEMT)
5. PE-NMe(20:5(5Z,8Z,11Z,14Z,17Z)/22:0) + S-Adenosylmethionine => S-Adenosylhomocysteine + PE-NMe2(20:5(5Z,8Z,11Z,14Z,17Z)/22:0); catalyst: Phosphatidylethanolamine N-methyltransferase (PEMT); EC 2.1.1.71
6. PE-NMe2(20:5(5Z,8Z,11Z,14Z,17Z)/22:0) + S-Adenosylmethionine => S-Adenosylhomocysteine + PC(20:5(5Z,8Z,11Z,14Z,17Z)/22:0); catalyst: Phosphatidylethanolamine N-methyltransferase (PEMT); EC 2.1.1.71
7. Choline + Adenosine triphosphate => Adenosine diphosphate + Phosphorylcholine; catalyst: Choline kinase alpha (CHKA)
8. Cytidine triphosphate + Phosphorylcholine => CDP-Choline + Pyrophosphate; catalyst: Choline-phosphate cytidylyltransferase A (PCYT1A); EC 2.7.7.15
9. DG(20:5(5Z,8Z,11Z,14Z,17Z)/22:0/0:0) + CDP-Choline => Cytidine monophosphate + PC(20:5(5Z,8Z,11Z,14Z,17Z)/22:0) + Hydrogen Ion; catalyst: Choline/ethanolaminephosphotransferase 1 (CEPT1)
10. PS(20:5(5Z,8Z,11Z,14Z,17Z)/22:0) => Carbon dioxide + PE(20:5(5Z,8Z,11Z,14Z,17Z)/22:0); catalyst: Phosphatidylserine decarboxylase proenzyme (PISD)

Proteins
Phosphatidylethanolamine N-methyltransferase (PEMT, Q9UBM1); Phosphatidylserine decarboxylase proenzyme (PISD, Q9UG56); Ethanolamine-phosphate cytidylyltransferase (PCYT2, Q99447); Choline/ethanolaminephosphotransferase 1 (CEPT1, Q9Y6K0); Choline kinase alpha (CHKA, P35790); Choline-phosphate cytidylyltransferase A (PCYT1A, P49585)

Metabolites
Adenosine diphosphate; Adenosine triphosphate; CDP-Choline; CDP-Ethanolamine; Carbon dioxide; Choline; Cytidine monophosphate; Cytidine triphosphate; DG(20:5(5Z,8Z,11Z,14Z,17Z)/22:0/0:0); Ethanolamine; Hydrogen Ion; O-Phosphoethanolamine; PC(20:5(5Z,8Z,11Z,14Z,17Z)/22:0); PE(20:5(5Z,8Z,11Z,14Z,17Z)/22:0); PE-NMe(20:5(5Z,8Z,11Z,14Z,17Z)/22:0); PE-NMe2(20:5(5Z,8Z,11Z,14Z,17Z)/22:0); PS(20:5(5Z,8Z,11Z,14Z,17Z)/22:0); Phosphorylcholine; Pyrophosphate; S-Adenosylhomocysteine; S-Adenosylmethionine

References
PMID 19915674, PMID 22791820, PMID 10893425, PMID 24387990, PMID 24387991, PMID 7918629, PMID 9083101, PMID 14702039